A KEGG organism pathway
Organism: Clostridium botulinum F 230613 (Prokaryotes > Bacteria > Clostridia > Clostridium)
Derived from the reference map by orthology, which does not show that the pathway is active here.

Reaction sequence 1 (genes listed for only part of it):
1. Phosphoenolpyruvate + D-Erythrose 4-phosphate => 2-Dehydro-3-deoxy-D-arabino-heptonate 7-phosphate. Phosphoenolpyruvate + D-Erythrose 4-phosphate + H2O <=> 2-Dehydro-3-deoxy-D-arabino-heptonate 7-phosphate + Orthophosphate (R01826, EC 2.5.1.54). Catalysed by 3-deoxy-7-phosphoheptulonate synthase: aroF (CBF_1535).
2. 2-Dehydro-3-deoxy-D-arabino-heptonate 7-phosphate => 3-Dehydroquinate. 2-Dehydro-3-deoxy-D-arabino-heptonate 7-phosphate <=> 3-Dehydroquinate + Orthophosphate (R03083, EC 4.2.3.4). Catalysed by 3-dehydroquinate synthase: aroB (CBF_1533), CBF_2176.
3. 3-Dehydroquinate <=> 3-Dehydroshikimate. 3-Dehydroquinate <=> 3-Dehydroshikimate + H2O (R03084, EC 4.2.1.10). Catalysed by 3-dehydroquinate dehydratase II: aroQ (CBF_1945).
4. 3-Dehydroshikimate <=> Shikimate. Reaction R02413. No gene is listed for this step.
5. Shikimate => Shikimate 3-phosphate. ATP + Shikimate <=> ADP + Shikimate 3-phosphate (R02412, EC 2.7.1.71). Catalysed by shikimate kinase: aroK (CBF_1946).
6. Shikimate 3-phosphate <=> 5-O-(1-Carboxyvinyl)-3-phosphoshikimate. Phosphoenolpyruvate + Shikimate 3-phosphate <=> Orthophosphate + 5-O-(1-Carboxyvinyl)-3-phosphoshikimate (R03460, EC 2.5.1.19). Catalysed by 3-phosphoshikimate 1-carboxyvinyltransferase: aroA (CBF_1536).
7. 5-O-(1-Carboxyvinyl)-3-phosphoshikimate => Chorismate. 5-O-(1-Carboxyvinyl)-3-phosphoshikimate <=> Chorismate + Orthophosphate (R01714, EC 4.2.3.5). Catalysed by chorismate synthase: aroC (CBF_3059).

Further reactions:
  Chorismate <=> Prephenate (R01715, EC 5.4.99.5). Catalysed by chorismate mutase: aroH (CBF_1783); chorismate mutase: pheB (CBF_3054).
  Phenylpyruvate <=> L-Phenylalanine. L-Phenylalanine + 2-Oxoglutarate <=> Phenylpyruvate + L-Glutamate (R00694, EC 2.6.1.1, 2.6.1.9). Catalysed by aspartate aminotransferase: aspB-1 (CBF_1778), aspB-3 (CBF_2444); histidinol-phosphate aminotransferase: hisC (CBF_1634); aspartate aminotransferase: CBF_1066.
  3-(4-Hydroxyphenyl)pyruvate <=> L-Tyrosine. L-Tyrosine + 2-Oxoglutarate <=> 3-(4-Hydroxyphenyl)pyruvate + L-Glutamate (R00734, EC 2.6.1.1, 2.6.1.9). Catalysed by aspartate aminotransferase: aspB-1, aspB-3; histidinol-phosphate aminotransferase: hisC; aspartate aminotransferase: CBF_1066.

Name of this pathway: Phenylalanine, tyrosine and tryptophan biosynthesis - Clostridium botulinum F 230613
KEGG pathway cbm00400
Class: Metabolism > Amino acid metabolism
